Biosynthesis of cofactors - Pseudomonas oryziphila (part 1 of 2)
KEGG pathway pory01240
Organism: Pseudomonas oryziphila (Prokaryotes > Bacteria > other Gammaproteobacteria > Pseudomonas)
Derived from the reference map by orthology, which does not show that the pathway is active here.
Class: Pathway map

[Heme biosynthesis, plants and bacteria, glutamate => heme (module M00121, complete in this genome)]
1. L-Glutamate => L-Glutamyl-tRNA(Glu). tRNA(Glu) + L-Glutamate + ATP <=> L-Glutamyl-tRNA(Glu) + Diphosphate + AMP (R05578, EC 6.1.1.17). Catalysed by glutamyl-tRNA synthetase: EJA05_08235.
2. L-Glutamyl-tRNA(Glu) => (S)-4-Amino-5-oxopentanoate. L-Glutamyl-tRNA(Glu) + NADPH + H+ <=> (S)-4-Amino-5-oxopentanoate + tRNA(Glu) + NADP+ (R04109, EC 1.2.1.70). Catalysed by glutamyl-tRNA reductase: EJA05_24065.
3. (S)-4-Amino-5-oxopentanoate => 5-Aminolevulinate. 5-Aminolevulinate <=> (S)-4-Amino-5-oxopentanoate (R02272, EC 5.4.3.8). Catalysed by glutamate-1-semialdehyde 2,1-aminomutase: hemL (EJA05_03415).
4. 5-Aminolevulinate => Porphobilinogen. 2 5-Aminolevulinate <=> Porphobilinogen + 2 H2O (R00036, EC 4.2.1.24). Catalysed by porphobilinogen synthase: hemB (EJA05_00960).
5. Porphobilinogen => Hydroxymethylbilane. 4 Porphobilinogen + H2O <=> Hydroxymethylbilane + 4 Ammonia (R00084, EC 2.5.1.61). Catalysed by hydroxymethylbilane synthase: EJA05_00770.
6. Hydroxymethylbilane => Uroporphyrinogen III. Hydroxymethylbilane <=> Uroporphyrinogen III + H2O (R03165, EC 4.2.1.75). Catalysed by uroporphyrinogen-III synthase: EJA05_00775.
7. Uroporphyrinogen III => Coproporphyrinogen III. Uroporphyrinogen III <=> Coproporphyrinogen III + 4 CO2 (R03197, EC 4.1.1.37). Catalysed by uroporphyrinogen decarboxylase: EJA05_26490.
8. Coproporphyrinogen III => Protoporphyrinogen IX. Coproporphyrinogen III + Oxygen <=> Protoporphyrinogen IX + 2 CO2 + 2 H2O (R03220, EC 1.3.3.3). Catalysed by coproporphyrinogen III oxidase: EJA05_00155. Alternatively: Coproporphyrinogen III + 2 S-Adenosyl-L-methionine <=> Protoporphyrinogen IX + 2 CO2 + 2 L-Methionine + 2 5'-Deoxyadenosine (R06895, EC 1.3.98.3). Catalysed by oxygen-independent coproporphyrinogen III oxidase: hemN (EJA05_19680).
9. Protoporphyrinogen IX => Protoporphyrin. Protoporphyrinogen IX + 3 Acceptor <=> Protoporphyrin + 3 Reduced acceptor (R12605, EC 1.3.99.-). Catalysed by protoporphyrinogen IX oxidase: hemJ (EJA05_02375).
10. Protoporphyrin => Heme. Protoporphyrin + Fe2+ <=> Heme + 2 H+ (R00310, EC 4.98.1.1). Catalysed by protoporphyrin/coproporphyrin ferrochelatase: EJA05_24005.

[Cobalamin biosynthesis, cobyrinate a,c-diamide => cobalamin (module M00122, complete in this genome)]
1. Cob(II)yrinate a,c diamide => Adenosyl cobyrinate a,c diamide. 2 ATP + 2 Cob(II)yrinate a,c diamide + [Reduced NADPH---hemoprotein reductase] <=> 2 Triphosphate + 2 Adenosyl cobyrinate a,c diamide + [Oxidized NADPH---hemoprotein reductase] (R12184, EC 2.5.1.17). Catalysed by cob(I)alamin adenosyltransferase: EJA05_05135; cob(I)alamin adenosyltransferase: cobO (EJA05_06795).
2. Adenosyl cobyrinate a,c diamide => Adenosyl cobyrinate hexaamide. Adenosyl cobyrinate a,c diamide + 4 L-Glutamine + 4 ATP + 4 H2O <=> Adenosyl cobyrinate hexaamide + 4 L-Glutamate + 4 Orthophosphate + 4 ADP (R05225, EC 6.3.5.10). Catalysed by adenosylcobyric acid synthase: EJA05_06820.
3. Adenosyl cobyrinate hexaamide => Adenosyl cobinamide. ATP + Adenosyl cobyrinate hexaamide + (R)-1-Aminopropan-2-ol <=> ADP + Orthophosphate + Adenosyl cobinamide (R07302, EC 6.3.1.10). Catalysed by cobalamin biosynthesis protein CobC: EJA05_06815; adenosylcobinamide-phosphate synthase: EJA05_06810.
4. Adenosyl cobinamide => Adenosyl cobinamide phosphate. Adenosyl cobinamide + ATP <=> Adenosyl cobinamide phosphate + ADP (R05221, EC 2.7.1.156). Catalysed by adenosylcobinamide kinase / adenosylcobinamide-phosphate guanylyltransferase: EJA05_06825. Alternatively: Adenosyl cobinamide + GTP <=> Adenosyl cobinamide phosphate + GDP (R06558, EC 2.7.1.156). Catalysed by adenosylcobinamide kinase / adenosylcobinamide-phosphate guanylyltransferase: EJA05_06825.
* Alternative to steps 3-4: Adenosyl cobyrinate hexaamide => Adenosyl cobinamide phosphate. Adenosyl cobyrinate hexaamide + D-1-Aminopropan-2-ol O-phosphate + ATP <=> Adenosyl cobinamide phosphate + ADP + Orthophosphate (R06529, EC 6.3.1.10). Catalysed by cobalamin biosynthesis protein CobC: EJA05_06815; adenosylcobinamide-phosphate synthase: EJA05_06810.
5. Adenosyl cobinamide phosphate => Adenosine-GDP-cobinamide. Adenosyl cobinamide phosphate + GTP <=> Adenosine-GDP-cobinamide + Diphosphate (R05222, EC 2.7.7.62). Catalysed by adenosylcobinamide kinase / adenosylcobinamide-phosphate guanylyltransferase: EJA05_06825.
6. New starting compound: Dimethylbenzimidazole => N1-(5-Phospho-alpha-D-ribosyl)-5,6-dimethylbenzimidazole. Nicotinate D-ribonucleotide + Dimethylbenzimidazole <=> Nicotinate + N1-(5-Phospho-alpha-D-ribosyl)-5,6-dimethylbenzimidazole + H+ (R04148, EC 2.4.2.21). Catalysed by nicotinate-nucleotide--dimethylbenzimidazole phosphoribosyltransferase: cobT (EJA05_06830).
7. N1-(5-Phospho-alpha-D-ribosyl)-5,6-dimethylbenzimidazole => alpha-Ribazole. N1-(5-Phospho-alpha-D-ribosyl)-5,6-dimethylbenzimidazole + H2O <=> alpha-Ribazole + Orthophosphate (R04594, EC 3.1.3.73). Catalysed by alpha-ribazole phosphatase: EJA05_06835.
8. Adenosine-GDP-cobinamide + alpha-Ribazole => Cobamide coenzyme. Cobamide coenzyme + GMP <=> Adenosine-GDP-cobinamide + alpha-Ribazole (R05223, EC 2.7.8.26). Catalysed by adenosylcobinamide-GDP ribazoletransferase: EJA05_06840.

[Riboflavin biosynthesis, plants and bacteria, GTP => riboflavin/FMN/FAD (module M00125, complete in this genome)]
1. GTP => 2,5-Diamino-6-(5-phospho-D-ribosylamino)pyrimidin-4(3H)-one. GTP + 4 H2O <=> Formate + 2,5-Diamino-6-(5-phospho-D-ribosylamino)pyrimidin-4(3H)-one + 2 Orthophosphate (R00425, EC 3.5.4.25). Catalysed by GTP cyclohydrolase II: ribA (EJA05_03100); 3,4-dihydroxy 2-butanone 4-phosphate synthase / GTP cyclohydrolase II: ribB (EJA05_03070), EJA05_12300.
2. 2,5-Diamino-6-(5-phospho-D-ribosylamino)pyrimidin-4(3H)-one => 5-Amino-6-(5'-phosphoribosylamino)uracil. 2,5-Diamino-6-(5-phospho-D-ribosylamino)pyrimidin-4(3H)-one + H2O <=> 5-Amino-6-(5'-phosphoribosylamino)uracil + Ammonia (R03459, EC 3.5.4.26). Catalysed by diaminohydroxyphosphoribosylaminopyrimidine deaminase / 5-amino-6-(5-phosphoribosylamino)uracil reductase: ribD (EJA05_03060).
3. 5-Amino-6-(5'-phosphoribosylamino)uracil => 5-Amino-6-(5'-phospho-D-ribitylamino)uracil. 5-Amino-6-(5'-phospho-D-ribitylamino)uracil + NADP+ <=> 5-Amino-6-(5'-phosphoribosylamino)uracil + NADPH + H+ (R03458, EC 1.1.1.193). Catalysed by diaminohydroxyphosphoribosylaminopyrimidine deaminase / 5-amino-6-(5-phosphoribosylamino)uracil reductase: ribD.
4. 5-Amino-6-(5'-phospho-D-ribitylamino)uracil => 5-Amino-6-(1-D-ribitylamino)uracil. 5-Amino-6-(5'-phospho-D-ribitylamino)uracil + H2O <=> 5-Amino-6-(1-D-ribitylamino)uracil + Orthophosphate (R07280, EC 3.1.3.104). Catalysed by FMN hydrolase / 5-amino-6-(5-phospho-D-ribitylamino)uracil phosphatase: EJA05_00695.
5. New starting compound: D-Ribulose 5-phosphate => L-3,4-Dihydroxybutan-2-one 4-phosphate. D-Ribulose 5-phosphate <=> L-3,4-Dihydroxybutan-2-one 4-phosphate + Formate (R07281, EC 4.1.99.12). Catalysed by 3,4-dihydroxy 2-butanone 4-phosphate synthase: ribB (EJA05_03150); 3,4-dihydroxy 2-butanone 4-phosphate synthase / GTP cyclohydrolase II: ribB, EJA05_12300.
6. 5-Amino-6-(1-D-ribitylamino)uracil + L-3,4-Dihydroxybutan-2-one 4-phosphate => 6,7-Dimethyl-8-(D-ribityl)lumazine. 5-Amino-6-(1-D-ribitylamino)uracil + L-3,4-Dihydroxybutan-2-one 4-phosphate <=> 6,7-Dimethyl-8-(D-ribityl)lumazine + 2 H2O + Orthophosphate (R04457, EC 2.5.1.78). Catalysed by 6,7-dimethyl-8-ribityllumazine synthase: EJA05_03075.
7. 6,7-Dimethyl-8-(D-ribityl)lumazine => Riboflavin. 2 6,7-Dimethyl-8-(D-ribityl)lumazine <=> Riboflavin + 5-Amino-6-(1-D-ribitylamino)uracil (R00066, EC 2.5.1.9). Catalysed by riboflavin synthase: EJA05_03065.
8. Riboflavin => FMN. ATP + Riboflavin <=> ADP + FMN (R00549, EC 2.7.1.26). Catalysed by riboflavin kinase / FMN adenylyltransferase: EJA05_04175.
9. FMN => FAD. ATP + FMN <=> Diphosphate + FAD (R00161, EC 2.7.7.2). Catalysed by riboflavin kinase / FMN adenylyltransferase: EJA05_04175.

[Ubiquinone biosynthesis, prokaryotes, chorismate (+ polyprenyl-PP) => ubiquinol (module M00117, complete in this genome)]
1. Chorismate <=> 4-Hydroxybenzoate. 4-Hydroxybenzoate + Pyruvate <=> Chorismate (R01302, EC 4.1.3.40). Catalysed by chorismate lyase: EJA05_27660.
2. 4-Hydroxybenzoate + all-trans-Polyprenyl diphosphate => 4-Hydroxy-3-polyprenylbenzoate. all-trans-Polyprenyl diphosphate + 4-Hydroxybenzoate <=> 4-Hydroxy-3-polyprenylbenzoate + Diphosphate (R05000, EC 2.5.1.39). Catalysed by 4-hydroxybenzoate polyprenyltransferase: EJA05_27665.
3. 4-Hydroxy-3-polyprenylbenzoate => 2-Polyprenylphenol. 2-Polyprenylphenol + CO2 <=> 4-Hydroxy-3-polyprenylbenzoate (R04985, EC 4.1.1.98). Catalysed by 4-hydroxy-3-polyprenylbenzoate decarboxylase: EJA05_00990; flavin prenyltransferase: EJA05_03230.
4. 2-Polyprenylphenol => 2-Polyprenyl-6-hydroxyphenol. 2-Polyprenylphenol + NADPH + H+ + Oxygen <=> 2-Polyprenyl-6-hydroxyphenol + NADP+ + H2O (R08768, EC 1.14.13.240). Catalysed by 2-polyprenylphenol 6-hydroxylase: EJA05_01060.
5. 2-Polyprenyl-6-hydroxyphenol => 2-Polyprenyl-6-methoxyphenol. 2-Polyprenyl-6-hydroxyphenol + S-Adenosyl-L-methionine <=> 2-Polyprenyl-6-methoxyphenol + S-Adenosyl-L-homocysteine (R08769, EC 2.1.1.222). Catalysed by 2-polyprenyl-6-hydroxyphenyl methylase / 3-demethylubiquinone-9 3-methyltransferase: ubiG (EJA05_07430).
6. 2-Polyprenyl-6-methoxyphenol => 2-Methoxy-6-all-trans-polyprenyl-1,4-benzoquinol. 2-Polyprenyl-6-methoxyphenol + Oxygen <=> 2-Methoxy-6-all-trans-polyprenyl-1,4-benzoquinol + H2O (R12658, EC 1.14.13.-). Catalysed by 2-octaprenyl-6-methoxyphenol hydroxylase: EJA05_01050.
7. 2-Methoxy-6-all-trans-polyprenyl-1,4-benzoquinol => 5-Methoxy-2-methyl-3-(all-trans-polyprenyl)benzene-1,4-diol. S-Adenosyl-L-methionine + 2-Methoxy-6-all-trans-polyprenyl-1,4-benzoquinol <=> S-Adenosyl-L-homocysteine + 5-Methoxy-2-methyl-3-(all-trans-polyprenyl)benzene-1,4-diol (R09737, EC 2.1.1.201). Catalysed by demethylmenaquinone methyltransferase / 2-methoxy-6-polyprenyl-1,4-benzoquinol methylase: ubiE (EJA05_26065).
8. 5-Methoxy-2-methyl-3-(all-trans-polyprenyl)benzene-1,4-diol => 3-Demethylubiquinol. 5-Methoxy-2-methyl-3-(all-trans-polyprenyl)benzene-1,4-diol + Reduced acceptor + Oxygen <=> 3-Demethylubiquinol + Acceptor + H2O (R12067, EC 1.14.99.60). Catalysed by 3-demethoxyubiquinol 3-hydroxylase: coq7 (EJA05_02355).
9. 3-Demethylubiquinol => Ubiquinol. S-Adenosyl-L-methionine + 3-Demethylubiquinol <=> S-Adenosyl-L-homocysteine + Ubiquinol (R12657, EC 2.1.1.64). Catalysed by 2-polyprenyl-6-hydroxyphenyl methylase / 3-demethylubiquinone-9 3-methyltransferase: ubiG.

[Siroheme biosynthesis, glutamyl-tRNA => siroheme (module M00846, complete in this genome)]
1. L-Glutamyl-tRNA(Glu) => (S)-4-Amino-5-oxopentanoate. Reaction R04109 (EJA05_24065), as in step 2 of module M00121.
2. (S)-4-Amino-5-oxopentanoate => 5-Aminolevulinate. Reaction R02272 (hemL), as in step 3 of module M00121.
3. 5-Aminolevulinate => Porphobilinogen. Reaction R00036 (hemB), as in step 4 of module M00121.
4. Porphobilinogen => Hydroxymethylbilane. Reaction R00084 (EJA05_00770), as in step 5 of module M00121.
5. Hydroxymethylbilane => Uroporphyrinogen III. Reaction R03165 (EJA05_00775), as in step 6 of module M00121.
6. Uroporphyrinogen III => Precorrin 2. 2 S-Adenosyl-L-methionine + Uroporphyrinogen III <=> 2 S-Adenosyl-L-homocysteine + Precorrin 2 (R03194, EC 2.1.1.107). Catalysed by uroporphyrin-III C-methyltransferase / precorrin-2 dehydrogenase / sirohydrochlorin ferrochelatase: cobA (EJA05_17910); uroporphyrin-III C-methyltransferase: cobA (EJA05_19840); uroporphyrin-III C-methyltransferase: EJA05_00780.
7. Precorrin 2 => Sirohydrochlorin. Precorrin 2 + NAD+ <=> Sirohydrochlorin + NADH + H+ (R03947, EC 1.3.1.76). Catalysed by uroporphyrin-III C-methyltransferase / precorrin-2 dehydrogenase / sirohydrochlorin ferrochelatase: cobA.
8. Sirohydrochlorin => Siroheme. Siroheme + 2 H+ <=> Fe2+ + Sirohydrochlorin (R02864, EC 4.99.1.4). Catalysed by uroporphyrin-III C-methyltransferase / precorrin-2 dehydrogenase / sirohydrochlorin ferrochelatase: cobA.

[Pyridoxal phosphate biosynthesis, erythrose-4P => pyridoxal-P (module M00124, complete in this genome)]
1. D-Erythrose 4-phosphate <=> 4-Phospho-D-erythronate. D-Erythrose 4-phosphate + NAD+ + H2O <=> 4-Phospho-D-erythronate + NADH + H+ (R01825, EC 1.2.1.72). Catalysed by D-erythrose 4-phosphate dehydrogenase: epd (EJA05_25820).
2. 4-Phospho-D-erythronate <=> 2-Oxo-3-hydroxy-4-phosphobutanoate. 4-Phospho-D-erythronate + NAD+ <=> 2-Oxo-3-hydroxy-4-phosphobutanoate + NADH + H+ (R04210, EC 1.1.1.290). Catalysed by erythronate-4-phosphate dehydrogenase: pdxB (EJA05_08980).
3. 2-Oxo-3-hydroxy-4-phosphobutanoate <=> O-Phospho-4-hydroxy-L-threonine. O-Phospho-4-hydroxy-L-threonine + 2-Oxoglutarate <=> 2-Oxo-3-hydroxy-4-phosphobutanoate + L-Glutamate (R05085, EC 2.6.1.52). Catalysed by phosphoserine aminotransferase: serC (EJA05_07450).
4. O-Phospho-4-hydroxy-L-threonine => 2-Amino-3-oxo-4-phosphonooxybutyrate. O-Phospho-4-hydroxy-L-threonine + NAD+ <=> 2-Amino-3-oxo-4-phosphonooxybutyrate + NADH + H+ (R05681, EC 1.1.1.262). Catalysed by 4-hydroxythreonine-4-phosphate dehydrogenase: pdxA (EJA05_02235).
5. 2-Amino-3-oxo-4-phosphonooxybutyrate => 3-Amino-2-oxopropyl phosphate. 2-Amino-3-oxo-4-phosphonooxybutyrate <=> 3-Amino-2-oxopropyl phosphate + CO2 (R07406, EC 1.1.1.262). Catalysed by 4-hydroxythreonine-4-phosphate dehydrogenase: pdxA.
6. 3-Amino-2-oxopropyl phosphate => Pyridoxine phosphate. 3-Amino-2-oxopropyl phosphate + 1-Deoxy-D-xylulose 5-phosphate <=> Pyridoxine phosphate + Orthophosphate + 2 H2O (R05838, EC 2.6.99.2). Catalysed by pyridoxine 5-phosphate synthase: EJA05_05665.
7. Pyridoxine phosphate => Pyridoxal phosphate. Pyridoxine phosphate + Oxygen <=> Hydrogen peroxide + Pyridoxal phosphate (R00278, EC 1.4.3.5). Catalysed by pyridoxamine 5'-phosphate oxidase: pdxH (EJA05_06255).

[Pyrimidine ribonucleotide biosynthesis, UMP => UDP/UTP,CDP/CTP (module M00052, complete in this genome)]
1. UMP <=> UDP. ATP + UMP <=> ADP + UDP (R00158, EC 2.7.4.22). Catalysed by uridylate kinase: EJA05_22035.
2. UDP <=> UTP. ATP + UDP <=> ADP + UTP (R00156, EC 2.7.4.6). Catalysed by nucleoside-diphosphate kinase: EJA05_14140, EJA05_23150.
3. UTP => CTP. ATP + UTP + Ammonia <=> ADP + Orthophosphate + CTP (R00571, EC 6.3.4.2). Catalysed by CTP synthase: EJA05_21955. Alternatively: ATP + UTP + L-Glutamine + H2O <=> ADP + Orthophosphate + CTP + L-Glutamate (R00573, EC 6.3.4.2). Catalysed by CTP synthase: EJA05_21955.
4. CTP <=> CDP. ATP + CDP <=> ADP + CTP (R00570, EC 2.7.4.6). Catalysed by nucleoside-diphosphate kinase: EJA05_14140, EJA05_23150.

[NAD biosynthesis, aspartate => quinolinate => NAD (module M00115, complete in this genome)]
1. L-Aspartate => Iminoaspartate. L-Aspartate + Oxygen <=> Iminoaspartate + Hydrogen peroxide (R00481, EC 1.4.3.16). Catalysed by L-aspartate oxidase: EJA05_05615.
2. Iminoaspartate => Quinolinate. Quinolinate + 2 H2O + Orthophosphate <=> Iminoaspartate + Glycerone phosphate (R04292, EC 2.5.1.72). Catalysed by quinolinate synthase: nadA (EJA05_21065).
3. Quinolinate => Nicotinate D-ribonucleotide. Nicotinate D-ribonucleotide + Diphosphate + CO2 <=> Quinolinate + 5-Phospho-alpha-D-ribose 1-diphosphate (R03348, EC 2.4.2.19). Catalysed by nicotinate-nucleotide pyrophosphorylase (carboxylating): EJA05_23785.
4. Nicotinate D-ribonucleotide => Deamino-NAD+. ATP + Nicotinate D-ribonucleotide <=> Diphosphate + Deamino-NAD+ (R03005, EC 2.7.7.18). Catalysed by nicotinate-nucleotide adenylyltransferase: EJA05_03285.
5. Deamino-NAD+ => NAD+. ATP + Deamino-NAD+ + Ammonia <=> AMP + Diphosphate + NAD+ (R00189, EC 6.3.1.5). Catalysed by NAD+ synthase: EJA05_25360.

[Coenzyme A biosynthesis, pantothenate => CoA (module M00120, complete in this genome)]
1. Pantothenate => D-4'-Phosphopantothenate. ATP + Pantothenate <=> ADP + D-4'-Phosphopantothenate (R03018, EC 2.7.1.33). Catalysed by type III pantothenate kinase: EJA05_02445.
2. D-4'-Phosphopantothenate => (R)-4'-Phosphopantothenoyl-L-cysteine. CTP + D-4'-Phosphopantothenate + L-Cysteine <=> CMP + Diphosphate + (R)-4'-Phosphopantothenoyl-L-cysteine (R04231, EC 6.3.2.5). Catalysed by phosphopantothenoylcysteine decarboxylase / phosphopantothenate---cysteine ligase: coaBC (EJA05_27500).
3. (R)-4'-Phosphopantothenoyl-L-cysteine => Pantetheine 4'-phosphate. (R)-4'-Phosphopantothenoyl-L-cysteine <=> Pantetheine 4'-phosphate + CO2 (R03269, EC 4.1.1.36). Catalysed by phosphopantothenoylcysteine decarboxylase / phosphopantothenate---cysteine ligase: coaBC.
4. Pantetheine 4'-phosphate => Dephospho-CoA. ATP + Pantetheine 4'-phosphate <=> Diphosphate + Dephospho-CoA (R03035, EC 2.7.7.3). Catalysed by pantetheine-phosphate adenylyltransferase: EJA05_26745.
5. Dephospho-CoA => CoA. ATP + Dephospho-CoA <=> ADP + CoA (R00130, EC 2.7.1.24). Catalysed by dephospho-CoA kinase: EJA05_04305.

[Biotin biosynthesis, pimeloyl-ACP/CoA => biotin (module M00123, complete in this genome)]
1. Pimeloyl-[acyl-carrier protein] => 8-Amino-7-oxononanoate. Pimeloyl-[acyl-carrier protein] + L-Alanine <=> 8-Amino-7-oxononanoate + Acyl-carrier protein + CO2 (R10124, EC 2.3.1.47). Catalysed by 8-amino-7-oxononanoate synthase: bioF (EJA05_01965).
2. New starting compound: Pimeloyl-CoA => 8-Amino-7-oxononanoate. Pimeloyl-CoA + L-Alanine <=> 8-Amino-7-oxononanoate + CoA + CO2 (R03210, EC 2.3.1.47). Catalysed by 8-amino-7-oxononanoate synthase: bioF.
3. 8-Amino-7-oxononanoate => 7,8-Diaminononanoate. S-Adenosyl-L-methionine + 8-Amino-7-oxononanoate <=> S-Adenosyl-4-methylthio-2-oxobutanoate + 7,8-Diaminononanoate (R03231, EC 2.6.1.62). Catalysed by adenosylmethionine---8-amino-7-oxononanoate aminotransferase: EJA05_25930.
4. 7,8-Diaminononanoate => Dethiobiotin. ATP + 7,8-Diaminononanoate + CO2 <=> ADP + Orthophosphate + Dethiobiotin (R03182, EC 6.3.3.3). Catalysed by dethiobiotin synthetase: bioD (EJA05_01980).
5. Dethiobiotin => Biotin. Dethiobiotin + Sulfur donor + 2 S-Adenosyl-L-methionine + 2 e- + 2 H+ <=> Biotin + 2 L-Methionine + 2 5'-Deoxyadenosine (R01078, EC 2.8.1.6). Catalysed by biotin synthase: bioB (EJA05_01960).

[Molybdenum cofactor biosynthesis, GTP => molybdenum cofactor (module M00880, complete in this genome)]
1. GTP => (8S)-3',8-Cyclo-7,8-dihydroguanosine 5'-triphosphate. GTP + S-Adenosyl-L-methionine + Reduced acceptor <=> (8S)-3',8-Cyclo-7,8-dihydroguanosine 5'-triphosphate + 5'-Deoxyadenosine + L-Methionine + Acceptor (R09394, EC 4.1.99.22). Catalysed by GTP 3',8-cyclase: moaA (EJA05_07160), EJA05_08185.
2. (8S)-3',8-Cyclo-7,8-dihydroguanosine 5'-triphosphate => Precursor Z. (8S)-3',8-Cyclo-7,8-dihydroguanosine 5'-triphosphate + H2O <=> Precursor Z + Diphosphate (R11372, EC 4.6.1.17). Catalysed by cyclic pyranopterin monophosphate synthase: moaC (EJA05_04825).
3. Precursor Z => Molybdopterin. Precursor Z + 2 Thiocarboxy-[sulfur-carrier protein] <=> Molybdopterin + 2 Sulfur-carrier protein (R09395, EC 2.8.1.12). Catalysed by molybdopterin synthase catalytic subunit: moaE (EJA05_04835).
4. Molybdopterin => Adenylated molybdopterin. ATP + Molybdopterin <=> Diphosphate + Adenylated molybdopterin (R09726, EC 2.7.7.75). Catalysed by molybdopterin adenylyltransferase: moaB (EJA05_09010), moaB (EJA05_20950).
5. Adenylated molybdopterin => Molybdoenzyme molybdenum cofactor. Adenylated molybdopterin + Molybdate <=> Molybdoenzyme molybdenum cofactor + AMP + H2O (R09735, EC 2.10.1.1). Catalysed by molybdopterin molybdotransferase: EJA05_09015.

[Adenine ribonucleotide biosynthesis, IMP => ADP,ATP (module M00049, complete in this genome)]
1. IMP => N6-(1,2-Dicarboxyethyl)-AMP. GTP + IMP + L-Aspartate <=> GDP + Orthophosphate + N6-(1,2-Dicarboxyethyl)-AMP (R01135, EC 6.3.4.4). Catalysed by adenylosuccinate synthase: EJA05_25440.
2. N6-(1,2-Dicarboxyethyl)-AMP => AMP. N6-(1,2-Dicarboxyethyl)-AMP <=> Fumarate + AMP (R01083, EC 4.3.2.2). Catalysed by adenylosuccinate lyase: EJA05_17995.
3. AMP => ADP. ATP + AMP <=> 2 ADP (R00127, EC 2.7.4.3). Catalysed by adenylate kinase: EJA05_06195.
4. ADP => ATP. ATP + NDP <=> ADP + Nucleoside triphosphate (R00331, EC 2.7.4.6). Catalysed by nucleoside-diphosphate kinase: EJA05_14140, EJA05_23150.

[Lipoic acid biosynthesis, plants and bacteria, octanoyl-ACP => dihydrolipoyl-E2/H (module M00881, complete in this genome)]
1. Octanoyl-[acp] => [Lipoyl-carrier protein E2]-N6-octanoyl-L-lysine. Octanoyl-[acp] + Lipoyl-carrier protein E2 <=> [Lipoyl-carrier protein E2]-N6-octanoyl-L-lysine + Acyl-carrier protein (R12427, EC 2.3.1.181). Catalysed by lipoyl(octanoyl) transferase: lipB (EJA05_03330).
2. [Lipoyl-carrier protein E2]-N6-octanoyl-L-lysine => Enzyme N6-(dihydrolipoyl)lysine. [Lipoyl-carrier protein E2]-N6-octanoyl-L-lysine + [Fe-S] cluster scaffold protein carrying a [4Fe-4S]2+ cluster + 2 S-Adenosyl-L-methionine + 2 Reduced [2Fe-2S] ferredoxin + 8 H+ <=> Enzyme N6-(dihydrolipoyl)lysine + [Fe-S] cluster scaffold protein + 2 Hydrogen sulfide + 4 Fe2+ + 2 L-Methionine + 2 5'-Deoxyadenosine + 2 Oxidized [2Fe-2S] ferredoxin (R12423, EC 2.8.1.8). Catalysed by lipoyl synthase: lipA (EJA05_03335).
3. From the substrate of step 1: Octanoyl-[acp] => [Glycine cleavage system H]-N6-octanoyl-L-lysine. Octanoyl-[acp] + Glycine cleavage system H <=> [Glycine cleavage system H]-N6-octanoyl-L-lysine + Acyl-carrier protein (R12428, EC 2.3.1.181). Catalysed by lipoyl(octanoyl) transferase: lipB.
4. [Glycine cleavage system H]-N6-octanoyl-L-lysine => Dihydrolipoylprotein. [Glycine cleavage system H]-N6-octanoyl-L-lysine + [Fe-S] cluster scaffold protein carrying a [4Fe-4S]2+ cluster + 2 S-Adenosyl-L-methionine + 2 Reduced [2Fe-2S] ferredoxin + 8 H+ <=> Dihydrolipoylprotein + [Fe-S] cluster scaffold protein + 2 Hydrogen sulfide + 4 Fe2+ + 2 L-Methionine + 2 5'-Deoxyadenosine + 2 Oxidized [2Fe-2S] ferredoxin (R12424, EC 2.8.1.8). Catalysed by lipoyl synthase: lipA.

[Glutathione biosynthesis, glutamate => glutathione (module M00118, complete in this genome)]
1. L-Glutamate => gamma-L-Glutamyl-L-cysteine. ATP + L-Glutamate + L-Cysteine <=> ADP + Orthophosphate + gamma-L-Glutamyl-L-cysteine (R00894, EC 6.3.2.2). Catalysed by glutamate---cysteine ligase: EJA05_01280.
2. gamma-L-Glutamyl-L-cysteine => Glutathione. ATP + gamma-L-Glutamyl-L-cysteine + Glycine <=> ADP + Orthophosphate + Glutathione (R00497, EC 6.3.2.3). Catalysed by glutathione synthase: EJA05_25975.

[Cobalamin biosynthesis, anaerobic, uroporphyrinogen III => sirohydrochlorin => cobyrinate a,c-diamide (module M00924, partly present)]
1. Uroporphyrinogen III => Precorrin 2. Reaction R03194 (cobA, EJA05_00780), as in step 6 of module M00846.
2. Precorrin 2 => Sirohydrochlorin. Reaction R03947 (cobA), as in step 7 of module M00846.
3. Sirohydrochlorin => Cobalt-sirohydrochlorin. Reaction R05807. No gene is listed for this step.
4. Cobalt-sirohydrochlorin => Cobalt-factor III. Cobalt-sirohydrochlorin + S-Adenosyl-L-methionine <=> Cobalt-factor III + S-Adenosyl-L-homocysteine (R05808, EC 2.1.1.151). Catalysed by precorrin-2/cobalt-factor-2 C20-methyltransferase: EJA05_25130.
5. Cobalt-factor III => Cobalt-precorrin 4. S-Adenosyl-L-methionine + Cobalt-factor III + Reduced acceptor <=> S-Adenosyl-L-homocysteine + Cobalt-precorrin 4 + Acceptor (R11580, EC 2.1.1.272). Catalysed by cobalt-precorrin 5A hydrolase / cobalt-factor III methyltransferase / precorrin-3B C17-methyltransferase: cobJ (EJA05_25125).
6. Cobalt-precorrin 4 => Cobalt-precorrin 5A. Cobalt-precorrin 4 + S-Adenosyl-L-methionine <=> Cobalt-precorrin 5A + S-Adenosyl-L-homocysteine (R05810, EC 2.1.1.271). Catalysed by precorrin-4/cobalt-precorrin-4 C11-methyltransferase: cobM (EJA05_14575).
